A KEGG organism pathway
Organism: Sphingomonas rhizophila (Prokaryotes > Bacteria > Alphaproteobacteria > Sphingomonas)
Genes are placed on KEGG's reference pathway by orthology. The organism may not use every step.

[Reaction sequence 1]
Step 1: D-Fructose 6-phosphate <=> D-Mannose 6-phosphate. D-Mannose 6-phosphate <=> D-Fructose 6-phosphate (R00772, EC 5.3.1.8). Catalysed by mannose-6-phosphate isomerase: H9L12_04345; mannose-1-phosphate guanylyltransferase / mannose-6-phosphate isomerase: H9L12_01985.
Step 2: D-Mannose 6-phosphate <=> D-Mannose 1-phosphate (R01818, EC 5.4.2.8). Catalysed by phosphomannomutase: H9L12_00005.
Step 3: D-Mannose 1-phosphate => GDP-mannose. GTP + D-Mannose 1-phosphate <=> Diphosphate + GDP-mannose (R00885, EC 2.7.7.13). Catalysed by mannose-1-phosphate guanylyltransferase / mannose-6-phosphate isomerase: H9L12_01985.

[Reaction sequence 2 (genes listed for only part of it)]
Step 1: D-Fructose 6-phosphate => D-Glucosamine 6-phosphate. Reaction R00768. No gene is listed for this step.
Step 2: D-Glucosamine 6-phosphate => alpha-D-Glucosamine 1-phosphate. alpha-D-Glucosamine 1-phosphate <=> D-Glucosamine 6-phosphate (R02060, EC 5.4.2.10). Catalysed by phosphoglucosamine mutase: H9L12_03755.
Step 3: alpha-D-Glucosamine 1-phosphate => N-Acetyl-alpha-D-glucosamine 1-phosphate. Acetyl-CoA + alpha-D-Glucosamine 1-phosphate <=> CoA + N-Acetyl-alpha-D-glucosamine 1-phosphate (R05332, EC 2.3.1.157). Catalysed by bifunctional UDP-N-acetylglucosamine pyrophosphorylase / glucosamine-1-phosphate N-acetyltransferase: glmU (H9L12_06890).
Step 4: N-Acetyl-alpha-D-glucosamine 1-phosphate => UDP-N-acetyl-alpha-D-glucosamine. UTP + N-Acetyl-alpha-D-glucosamine 1-phosphate <=> Diphosphate + UDP-N-acetyl-alpha-D-glucosamine (R00416, EC 2.7.7.23). Catalysed by bifunctional UDP-N-acetylglucosamine pyrophosphorylase / glucosamine-1-phosphate N-acetyltransferase: glmU.
Step 5: UDP-N-acetyl-alpha-D-glucosamine => UDP-N-acetyl-3-(1-carboxyvinyl)-D-glucosamine. Reaction R00660. No gene is listed for this step.
Step 6: UDP-N-acetyl-3-(1-carboxyvinyl)-D-glucosamine => UDP-N-acetylmuramate. UDP-N-acetylmuramate + NAD+ <=> UDP-N-acetyl-3-(1-carboxyvinyl)-D-glucosamine + NADH + H+ (R03191, EC 1.3.1.98). Catalysed by UDP-N-acetylmuramate dehydrogenase: murB (H9L12_08930). Alternatively: UDP-N-acetylmuramate + NADP+ <=> UDP-N-acetyl-3-(1-carboxyvinyl)-D-glucosamine + NADPH + H+ (R03192, EC 1.3.1.98). Catalysed by UDP-N-acetylmuramate dehydrogenase: murB.

[Reaction sequence 3 (genes listed for only part of it)]
Step 1: alpha-D-Glucose => alpha-D-Glucose 6-phosphate. ATP + alpha-D-Glucose <=> ADP + alpha-D-Glucose 6-phosphate (R01786, EC 2.7.1.2). Catalysed by glucokinase: H9L12_02305.
Step 2: alpha-D-Glucose 6-phosphate => D-Glucose 1-phosphate. Reaction R00959. No gene is listed for this step.
Step 3: D-Glucose 1-phosphate => UDP-glucose. UTP + D-Glucose 1-phosphate <=> Diphosphate + UDP-glucose (R00289, EC 2.7.7.9). Catalysed by UTP--glucose-1-phosphate uridylyltransferase: H9L12_11065.

[Reaction sequence 4 (genes listed for only part of it)]
Step 1: UDP-N-acetyl-alpha-D-glucosamine => UDP-N-acetyl-2-amino-2-deoxy-D-glucuronate. Reaction R00421. No gene is listed for this step.
Step 2: UDP-N-acetyl-2-amino-2-deoxy-D-glucuronate <=> UDP-N-acetyl-D-galactosaminuronic acid (R08706, EC 5.1.3.45). Catalysed by UDP-N-acetylglucosamine/UDP-N-acetyl-alpha-D-glucosaminouronate 4-epimerase: H9L12_04015.
Step 3: From the substrate of step 1: UDP-N-acetyl-alpha-D-glucosamine <=> UDP-N-acetyl-D-galactosamine (R00418, EC 5.1.3.7). Catalysed by UDP-N-acetylglucosamine/UDP-N-acetyl-alpha-D-glucosaminouronate 4-epimerase: H9L12_04015.
Step 4: UDP-N-acetyl-D-galactosamine => UDP-N-acetyl-D-galactosaminuronic acid. Reaction R06894. No gene is listed for this step.

[Further reactions]
  N-Acetylmuramic acid alpha-1-phosphate => UDP-N-acetylmuramate. N-Acetylmuramic acid alpha-1-phosphate + UTP <=> UDP-N-acetylmuramate + Diphosphate (R11025, EC 2.7.7.99). Catalysed by N-acetyl-alpha-D-muramate 1-phosphate uridylyltransferase: H9L12_04505.
  UDP-glucuronate => UDP-D-xylose. UDP-glucuronate <=> UDP-D-xylose + CO2 (R01384, EC 4.1.1.35). Catalysed by UDP-glucuronate decarboxylase: H9L12_01490.
  UDP-N-acetyl-alpha-D-glucosamine <=> UDP-N-acetyl-D-mannosamine (R00420, EC 5.1.3.14). Catalysed by UDP-N-acetylglucosamine 2-epimerase (non-hydrolysing): wecB (H9L12_01880).
  alpha-D-Glucose 6-phosphate <=> D-Fructose 6-phosphate (R13199, EC 5.3.1.9). Catalysed by glucose-6-phosphate isomerase: pgi (H9L12_06815).
  D-Fructose => D-Fructose 6-phosphate. ATP + D-Fructose <=> ADP + D-Fructose 6-phosphate (R00760, EC 2.7.1.4). Catalysed by fructokinase: H9L12_04790.

This pathway is Biosynthesis of nucleotide sugars - Sphingomonas rhizophila.
KEGG pathway srhi01250
Class: Pathway map

[Modules complete in this genome]
  GDP-Man biosynthesis, Fru-6P => GDP-Man (M01000)
